model_PCC7942_3HPP_SER_DEL_SOLARIS (yazid-hoblos/SOLARIS): Glycine and Serine Metabolism
Organism: an organism or community that the file does not name
5 reactions and 5 genes.
The model file names no subsystems; reactions are grouped by the subsystem or pathway that their identifiers have in BiGG, VMH, KEGG or MetaCyc, so a group may be only a fragment of its pathway.

1. Phosphoglycerate dehydrogenase (PGCD), EC 1.1.1.95
   3-Phospho-D-glycerate + NAD+ <=> 3-Phosphohydroxypyruvate + H+ + NADH  (cytosol)
   Genes: SYNPCC7942_RS07670

2. Phosphoserine transaminase (PSERT), EC 2.6.1.52
   3-Phosphohydroxypyruvate + L-Glutamate <=> 2-Oxoglutarate + O-Phospho-L-serine  (cytosol)
   Genes: SYNPCC7942_RS00970

3. Phosphoserine phosphatase (L-serine) (PSP_L), EC 3.1.3.3
   H2O + O-Phospho-L-serine => Phosphate + L-Serine  (cytosol)
   Genes: SYNPCC7942_RS02470

4. Glycine hydroxymethyltransferase, reversible (GHMT2r), EC 2.1.2.1
   L-Serine + 5,6,7,8-Tetrahydrofolate <=> Glycine + H2O + 5,10-Methylenetetrahydrofolate  (cytosol)
   Genes: glyA [SYNPCC7942_RS01435]

5. Alanine glyoxylate aminotransferase  irreversible (AGTi), EC 2.6.1.44
   L-Alanine + Glyoxylate => Glycine + Pyruvate  (cytosol)
   Genes: SYNPCC7942_RS10975 Closed in the default model.